AGORA2 Erysipelotrichaceae nov ERR1022464: Glycerophospholipid metabolism (part 1 of 2)
Organism: Erysipelotrichaceae nov ERR1022464
162 reactions and 18 genes.

reaction | equation | compartment | EC | gene rule | PMID
14-methyl-hexa-decanoyl-ACP[acyl-carrier-protein] transferase | 14-methyl-hexa-decanoyl-ACP + CoA ⇌ acyl carrier protein + fa12coa,Anteiso-C17:0 CoA Anteisoheptadecanoyl-CoA | cytosol | 2.3.1.180 | ERR1022464.contigs.RAST.CDS.1849 | -
2-methylbutanoyl-CoA[acyl-carrier-protein] transferase | 2-methylbutanoyl-CoA(4-) + acyl carrier protein ⇌ 2-methylbutanoyl-ACP,2-methylbutyryl-ACP + CoA | cytosol | 2.3.1.180 | ERR1022464.contigs.RAST.CDS.1849 | -
12-methyl-tetra-decanoyl-ACP[acyl-carrier-protein] transferase | 12-methyl-tetra-decanoyl-ACP + CoA ⇌ acyl carrier protein + fa4coa,Anteiso-C15:0 CoA Anteisopentadecanoyl-CoA | cytosol | 2.3.1.180 | ERR1022464.contigs.RAST.CDS.1849 | -
2-methylpropionyl-CoA[acyl-carrier-protein] transferase | acyl carrier protein + isobutyryl-CoA(4-) ⇌ 2-methylpropionyl-ACP,isobutyryl-ACP + CoA | cytosol | 2.3.1.180 | ERR1022464.contigs.RAST.CDS.1849 | -
14-methyl-pentadecanoyl-ACP[acyl-carrier-protein] transferase | 14-methyl-pentadecanoyl-ACP + CoA ⇌ acyl carrier protein + fa6coa,Iso-C16:0 CoA Isohexadecanoyl-CoA | cytosol | 2.3.1.180 | ERR1022464.contigs.RAST.CDS.1849 | -
15-methyl-hexa-decanoyl-ACP[acyl-carrier-protein] transferase | 15-methyl-hexa-decanoyl-ACP + CoA ⇌ acyl carrier protein + fa11coa, Iso-C17:0 CoA Isoheptadecanoyl-CoA | cytosol | 2.3.1.180 | ERR1022464.contigs.RAST.CDS.1849 | -
13-methyl-tetra-decanoyl-ACP[acyl-carrier-protein] transferase | 13-methyl-tetra-decanoyl-ACP + CoA ⇌ acyl carrier protein + fa3coa,Iso-C15:0 CoA Isopentadecanoyl-CoA | cytosol | 2.3.1.180 | ERR1022464.contigs.RAST.CDS.1849 | -
12-methyl-tridecanoyl-ACP[acyl-carrier-protein] transferase | 12-methyl-tridecanoyl-ACP + CoA ⇌ acyl carrier protein + fa1coa,Iso-C14:0 CoA Isotetradecanoyl-CoA | cytosol | 2.3.1.180 | ERR1022464.contigs.RAST.CDS.1849 | -
3-methylbutanoyl-CoA[acyl-carrier-protein] transferase | acyl carrier protein + Isovaleryl-CoA ⇌ 3-methylbutanoyl-ACP,isovaleryl-ACP + CoA | cytosol | 2.3.1.180 | ERR1022464.contigs.RAST.CDS.1849 | -
hexadecanoyl-ACP[acyl-carrier-protein] transferase | CoA + Palmitoyl-ACP (n-C16:0ACP) ⇌ acyl carrier protein + Palmitoyl-CoA (n-C16:0CoA) | cytosol | 2.3.1.180 | ERR1022464.contigs.RAST.CDS.1849 | -
stearyl-ACP[acyl-carrier-protein] transferase | CoA + Octadecanoyl-ACP (n-C18:0ACP) ⇌ acyl carrier protein + Stearoyl-CoA (n-C18:0CoA) | cytosol | 2.3.1.180 | ERR1022464.contigs.RAST.CDS.1849 | -
tetradecanoyl-ACP[acyl-carrier-protein] transferase | CoA + Myristoyl-ACP (n-C14:0ACP) ⇌ acyl carrier protein + Tetradecanoyl-CoA (n-C14:0CoA) | cytosol | 2.3.1.180 | ERR1022464.contigs.RAST.CDS.1849 | -
myristoyl-1-acylglycerol-3-phosphate O-acyltransferase | 1-tetradecanoyl-sn-glycerol 3-phosphate + Tetradecanoyl-CoA (n-C14:0CoA) → CoA + 1,2-ditetradecanoyl-sn-glycerol 3-phosphate | cytosol | 2.3.1.51 | ERR1022464.contigs.RAST.CDS.848 | -
CDP-diacylglycerol synthetase (n-C14:0) | CTP + H+ + 1,2-ditetradecanoyl-sn-glycerol 3-phosphate → CDP-1,2-ditetradecanoylglycerol + Diphosphate | cytosol | 2.7.7.41 | ERR1022464.contigs.RAST.CDS.2573 | -
Phosphatidylglycerol synthase (n-C14:0) | CDP-1,2-ditetradecanoylglycerol + Glycerol 3-phosphate → CMP + H+ + Phosphatidylglycerophosphate (ditetradecanoyl, n-C14:0) | cytosol | 2.7.8.5 | ERR1022464.contigs.RAST.CDS.506 or ERR1022464.contigs.RAST.CDS.1520 | -
phosphatidylglycerol phosphate phosphatase (n-C14:0) | H2O + Phosphatidylglycerophosphate (ditetradecanoyl, n-C14:0) → Phosphatidylglycerol (ditetradecanoyl, n-C14:0) + phosphate | cytosol | 3.1.3.27 | ERR1022464.contigs.RAST.CDS.1380 or ERR1022464.contigs.RAST.CDS.839 | -
myristoyl-cardiolipin synthase | 2 Phosphatidylglycerol (ditetradecanoyl, n-C14:0) ⇌ cardiolipin (tetratetradecanoyl, n-C14:0) + Glycerol | cytosol | 2.7.8.- | ERR1022464.contigs.RAST.CDS.540 | -
palmitoyl-cardiolipin synthase | 2 Phosphatidylglycerol (dihexadecanoyl, n-C16:0) ⇌ cardiolipin (tetrahexadecanoyl, n-C16:0) + Glycerol | cytosol | 2.7.8.- | ERR1022464.contigs.RAST.CDS.540 | -
stearoyl-cardiolipin synthase | 2 Phosphatidylglycerol (dioctadecanoyl, n-C18:0) ⇌ cardiolipin (tetraoctadecanoyl, n-C18:0) + Glycerol | cytosol | 2.7.8.- | ERR1022464.contigs.RAST.CDS.540 | -
anteisopentadecanoyl-cardiolipin synthase | 2 Phosphatidylglycerol (12-methyl-tetradecanoyl, anteiso-C15) ⇌ cardiolipin (12-methyl-tetradecanoyl, anteiso-C15) + Glycerol | cytosol | 2.7.8.- | ERR1022464.contigs.RAST.CDS.540 | -
anteisoheptadecanoyl-cardiolipin synthase | 2 Phosphatidylglycerol (14-methyl-hexadecanoyl, anteiso-C17) ⇌ cardiolipin (14-methyl-hexadecanoyl, anteiso-C17) + Glycerol | cytosol | 2.7.8.- | ERR1022464.contigs.RAST.CDS.540 | -
isotetradecanoyl-cardiolipin synthase | 2 Phosphatidylglycerol (12-methyltridecanoyl, iso-C14) ⇌ cardiolipin (12-methyl-tridecanoyl, iso-C14) + Glycerol | cytosol | 2.7.8.- | ERR1022464.contigs.RAST.CDS.540 | -
isopentadecanoyl-cardiolipin synthase | 2 Phosphatidylglycerol (13-methyltetradecanoyl, iso-C15) ⇌ cardiolipin (13-methyl-tetradecanoyl, iso-C15) + Glycerol | cytosol | 2.7.8.- | ERR1022464.contigs.RAST.CDS.540 | -
isohexadecanoyl-cardiolipin synthase | 2 Phosphatidylglycerol (14-methylpentadecanoyl, iso-C16) ⇌ cardiolipin (14-methyl-pentadecanoyl, iso-C16) + Glycerol | cytosol | 2.7.8.- | ERR1022464.contigs.RAST.CDS.540 | -
isoheptadecanoyl-cardiolipin synthase | 2 Phosphatidylglycerol (15-methyl-hexadecanoyl, iso-C17) ⇌ cardiolipin (15-methyl-hexadecanoyl, iso-C17) + Glycerol | cytosol | 2.7.8.- | ERR1022464.contigs.RAST.CDS.540 | -
Phosphatidylserine syntase (n-C14:0) | CDP-1,2-ditetradecanoylglycerol + L-serine → CMP + H+ + phosphatidylserine (ditetradecanoyl, n-C14:0) | cytosol | 2.7.8.8 | ERR1022464.contigs.RAST.CDS.2025 | -
Phosphatidylserine decarboxylase (n-C14:0) | H+ + phosphatidylserine (ditetradecanoyl, n-C14:0) → CO2 + phosphatidylethanolamine (ditetradecanoyl, n-C14:0) | cytosol | 4.1.1.65 | ERR1022464.contigs.RAST.CDS.2026 | -
stearoyl-1-acylglycerol-3-phosphate O-acyltransferase | 1-octadecanoyl-sn-glycerol 3-phosphate + Stearoyl-CoA (n-C18:0CoA) → CoA + 1,2-dioctadecanoyl-sn-glycerol 3-phosphate | cytosol | 2.3.1.51 | ERR1022464.contigs.RAST.CDS.848 | -
CDP-diacylglycerol synthetase (n-C18:0) | CTP + H+ + 1,2-dioctadecanoyl-sn-glycerol 3-phosphate → CDP-1,2-dioctadecanoylglycerol + Diphosphate | cytosol | 2.7.7.41 | ERR1022464.contigs.RAST.CDS.2573 | -
Phosphatidylglycerol synthase (n-C18:0) | CDP-1,2-dioctadecanoylglycerol + Glycerol 3-phosphate → CMP + H+ + Phosphatidylglycerophosphate (dioctadecanoyl, n-C18:0) | cytosol | 2.7.8.5 | ERR1022464.contigs.RAST.CDS.1520 or ERR1022464.contigs.RAST.CDS.506 | -
phosphatidylglycerol phosphate phosphatase (n-C18:0) | H2O + Phosphatidylglycerophosphate (dioctadecanoyl, n-C18:0) → Phosphatidylglycerol (dioctadecanoyl, n-C18:0) + phosphate | cytosol | 3.1.3.27 | ERR1022464.contigs.RAST.CDS.839 or ERR1022464.contigs.RAST.CDS.1380 | -
Phosphatidylserine syntase (n-C18:0) | CDP-1,2-dioctadecanoylglycerol + L-serine → CMP + H+ + phosphatidylserine (dioctadecanoyl, n-C18:0) | cytosol | 2.7.8.8 | ERR1022464.contigs.RAST.CDS.2025 | -
Phosphatidylserine decarboxylase (n-C18:0) | H+ + phosphatidylserine (dioctadecanoyl, n-C18:0) → CO2 + phosphatidylethanolamine (dioctadecanoyl, n-C18:0) | cytosol | 4.1.1.65 | ERR1022464.contigs.RAST.CDS.2026 | -
palmitoyl-1-acylglycerol-3-phosphate O-acyltransferase | 1-hexadecanoyl-sn-glycerol 3-phosphate + Palmitoyl-CoA (n-C16:0CoA) → CoA + 1,2-dihexadecanoyl-sn-glycerol 3-phosphate | cytosol | 2.3.1.51 | ERR1022464.contigs.RAST.CDS.848 | -
CDP-diacylglycerol synthetase (n-C16:0) | CTP + H+ + 1,2-dihexadecanoyl-sn-glycerol 3-phosphate → CDP-1,2-dihexadecanoylglycerol + Diphosphate | cytosol | 2.7.7.41 | ERR1022464.contigs.RAST.CDS.2573 | -
Phosphatidylglycerol synthase (n-C16:0) | CDP-1,2-dihexadecanoylglycerol + Glycerol 3-phosphate → CMP + H+ + Phosphatidylglycerophosphate (dihexadecanoyl, n-C16:0) | cytosol | 2.7.8.5 | ERR1022464.contigs.RAST.CDS.1520 or ERR1022464.contigs.RAST.CDS.506 | -
phosphatidylglycerol phosphate phosphatase (n-C16:0) | H2O + Phosphatidylglycerophosphate (dihexadecanoyl, n-C16:0) → Phosphatidylglycerol (dihexadecanoyl, n-C16:0) + phosphate | cytosol | 3.1.3.27 | ERR1022464.contigs.RAST.CDS.1380 or ERR1022464.contigs.RAST.CDS.839 | -
Phosphatidylserine syntase (n-C16:0) | CDP-1,2-dihexadecanoylglycerol + L-serine → CMP + H+ + phosphatidylserine (dihexadecanoyl, n-C16:0) | cytosol | 2.7.8.8 | ERR1022464.contigs.RAST.CDS.2025 | -
Phosphatidylserine decarboxylase (n-C16:0) | H+ + phosphatidylserine (dihexadecanoyl, n-C16:0) → CO2 + phosphatidylethanolamine (dihexadecanoyl, n-C16:0) | cytosol | 4.1.1.65 | ERR1022464.contigs.RAST.CDS.2026 | -
isotetradecanoyl-1-acylglycerol-3-phosphate O-acyltransferase | 1-isotetradecanoyl-sn-glycerol 3-phosphate (12-methyl-tridecanoyl, iso-C14) + fa1coa,Iso-C14:0 CoA Isotetradecanoyl-CoA → CoA + H+ + 1,2-diisotetradecanoyl-sn-glycerol 3-phosphate (12-methyl-tridecanoyl, iso-C14) | cytosol | 2.3.1.51 | ERR1022464.contigs.RAST.CDS.848 | -
isotetradecanoyl-phosphatidate cytidylyltransferase | CTP + H+ + 1,2-diisotetradecanoyl-sn-glycerol 3-phosphate (12-methyl-tridecanoyl, iso-C14) → CDP-1,2-diisotetradecanoylglycerol (12-methyl-tridecanoyl, iso-C14) + Diphosphate | cytosol | 2.7.7.41 | ERR1022464.contigs.RAST.CDS.2573 | -
isotetradecanoyl-CDPdiacylglycerolsn-glycerol-3-phosphate 3-phosphatidyltransferase | CDP-1,2-diisotetradecanoylglycerol (12-methyl-tridecanoyl, iso-C14) + Glycerol 3-phosphate → CMP + H+ + Phosphatidylglycerophosphate (12-methyltridecanoyl, iso-C14) | cytosol | 2.7.8.5 | ERR1022464.contigs.RAST.CDS.1520 or ERR1022464.contigs.RAST.CDS.506 | -
isotetradecanoyl-Phosphatidylglycerophosphate phosphohydrolase | H2O + Phosphatidylglycerophosphate (12-methyltridecanoyl, iso-C14) → Phosphatidylglycerol (12-methyltridecanoyl, iso-C14) + phosphate | cytosol | 3.1.3.27 | ERR1022464.contigs.RAST.CDS.839 or ERR1022464.contigs.RAST.CDS.1380 | -
isotetradecanoyl-CDPdiacylglycerol-serine O-phosphatidyltransferase | CDP-1,2-diisotetradecanoylglycerol (12-methyl-tridecanoyl, iso-C14) + L-serine → CMP + H+ + Phosphatidylserine (12-methyl-tridecanoyl, iso-C14) | cytosol | 2.7.8.8 | ERR1022464.contigs.RAST.CDS.2025 | -
isotetradecanoyl-phosphatidylserine decarboxylase | H+ + Phosphatidylserine (12-methyl-tridecanoyl, iso-C14) → CO2 + Phosphatidylethanolamine (12-methyl-tridecanoyl, iso-C14) | cytosol | 4.1.1.65 | ERR1022464.contigs.RAST.CDS.2026 | -
isotetradecanoyl-glycerol-3-phosphate O-acyltransferase | Glycerol 3-phosphate + H+ + fa1coa,Iso-C14:0 CoA Isotetradecanoyl-CoA → 1-isotetradecanoyl-sn-glycerol 3-phosphate (12-methyl-tridecanoyl, iso-C14) + CoA | cytosol | 2.3.1.15 | ERR1022464.contigs.RAST.CDS.2139 and ERR1022464.contigs.RAST.CDS.2503 | -
isopentadecanoyl-1-acylglycerol-3-phosphate O-acyltransferase | 1-isopentadecanoyl-sn-glycerol 3-phosphate (13-methyl-tetradecanoyl, iso-C15) + fa3coa,Iso-C15:0 CoA Isopentadecanoyl-CoA → CoA + H+ + 1,2-diisopentadecanoyl-sn-glycerol 3-phosphate (13-methyl-tetradecanoyl, iso-C15) | cytosol | 2.3.1.51 | ERR1022464.contigs.RAST.CDS.848 | -
isopentadecanoyl-phosphatidate cytidylyltransferase | CTP + H+ + 1,2-diisopentadecanoyl-sn-glycerol 3-phosphate (13-methyl-tetradecanoyl, iso-C15) → CDP-1,2-diisopentadecanoylglycerol (13-methyl-tetradecanoyl, iso-C15) + Diphosphate | cytosol | 2.7.7.41 | ERR1022464.contigs.RAST.CDS.2573 | -
isopentadecanoyl-CDPdiacylglycerolsn-glycerol-3-phosphate 3-phosphatidyltransferase | CDP-1,2-diisopentadecanoylglycerol (13-methyl-tetradecanoyl, iso-C15) + Glycerol 3-phosphate → CMP + H+ + Phosphatidylglycerophosphate (13-methyltetradecanoyl, iso-C15) | cytosol | 2.7.8.5 | ERR1022464.contigs.RAST.CDS.506 or ERR1022464.contigs.RAST.CDS.1520 | -
isopentadecanoyl-Phosphatidylglycerophosphate phosphohydrolase | H2O + Phosphatidylglycerophosphate (13-methyltetradecanoyl, iso-C15) → Phosphatidylglycerol (13-methyltetradecanoyl, iso-C15) + phosphate | cytosol | 3.1.3.27 | ERR1022464.contigs.RAST.CDS.839 or ERR1022464.contigs.RAST.CDS.1380 | -
isopentadecanoyl-CDPdiacylglycerol-serine O-phosphatidyltransferase | CDP-1,2-diisopentadecanoylglycerol (13-methyl-tetradecanoyl, iso-C15) + L-serine → CMP + H+ + Phosphatidylserine (13-methyl-tetradecanoyl, iso-C15) | cytosol | 2.7.8.8 | ERR1022464.contigs.RAST.CDS.2025 | -
isopentadecanoyl-phosphatidylserine decarboxylase | H+ + Phosphatidylserine (13-methyl-tetradecanoyl, iso-C15) → CO2 + Phosphatidylethanolamine (13-methyl-tetradecanoyl, iso-C15) | cytosol | 4.1.1.65 | ERR1022464.contigs.RAST.CDS.2026 | -
isopentadecanoyl-glycerol-3-phosphate O-acyltransferase | Glycerol 3-phosphate + H+ + fa3coa,Iso-C15:0 CoA Isopentadecanoyl-CoA → 1-isopentadecanoyl-sn-glycerol 3-phosphate (13-methyl-tetradecanoyl, iso-C15) + CoA | cytosol | 2.3.1.15 | ERR1022464.contigs.RAST.CDS.2139 and ERR1022464.contigs.RAST.CDS.2503 | -
isoheptadecanoyl-1-acylglycerol-3-phosphate O-acyltransferase | 1-isoheptadecanoyl-sn-glycerol 3-phosphate (15-methyl-hexadecanoyl, iso-C17) + fa11coa, Iso-C17:0 CoA Isoheptadecanoyl-CoA → CoA + 1,2-diisoheptadecanoyl-sn-glycerol 3-phosphate (15-methyl-hexadecanoyl, iso-C17) | cytosol | 2.3.1.51 | ERR1022464.contigs.RAST.CDS.848 | -
isoheptadecanoyl-phosphatidate cytidylyltransferase | CTP + H+ + 1,2-diisoheptadecanoyl-sn-glycerol 3-phosphate (15-methyl-hexadecanoyl, iso-C17) → CDP-1,2-diisoheptadecanoylglycerol (15-methyl-hexadecanoyl, iso-C17) + Diphosphate | cytosol | 2.7.7.41 | ERR1022464.contigs.RAST.CDS.2573 | -
isoheptadecanoyl-CDPdiacylglycerolsn-glycerol-3-phosphate 3-phosphatidyltransferase | CDP-1,2-diisoheptadecanoylglycerol (15-methyl-hexadecanoyl, iso-C17) + Glycerol 3-phosphate → CMP + H+ + Phosphatidylglycerophosphate (15-methyl-hexadecanoyl, iso-C17) | cytosol | 2.7.8.5 | ERR1022464.contigs.RAST.CDS.1520 or ERR1022464.contigs.RAST.CDS.506 | -
isoheptadecanoyl-Phosphatidylglycerophosphate phosphohydrolase | H2O + Phosphatidylglycerophosphate (15-methyl-hexadecanoyl, iso-C17) → Phosphatidylglycerol (15-methyl-hexadecanoyl, iso-C17) + phosphate | cytosol | 3.1.3.27 | ERR1022464.contigs.RAST.CDS.1380 or ERR1022464.contigs.RAST.CDS.839 | -
isoheptadecanoyl-CDPdiacylglycerol-serine O-phosphatidyltransferase | CDP-1,2-diisoheptadecanoylglycerol (15-methyl-hexadecanoyl, iso-C17) + L-serine → CMP + H+ + Phosphatidylserine (15-methyl-hexadecanoyl, iso-C17) | cytosol | 2.7.8.8 | ERR1022464.contigs.RAST.CDS.2025 | -
isoheptadecanoyl-phosphatidylserine decarboxylase | H+ + Phosphatidylserine (15-methyl-hexadecanoyl, iso-C17) → CO2 + Phosphatidylethanolamine (15-methyl-hexadecanoyl, iso-C17) | cytosol | 4.1.1.65 | ERR1022464.contigs.RAST.CDS.2026 | -
isoheptadecanoyl-glycerol-3-phosphate O-acyltransferase | Glycerol 3-phosphate + fa11coa, Iso-C17:0 CoA Isoheptadecanoyl-CoA → 1-isoheptadecanoyl-sn-glycerol 3-phosphate (15-methyl-hexadecanoyl, iso-C17) + CoA | cytosol | 2.3.1.15 | ERR1022464.contigs.RAST.CDS.2503 and ERR1022464.contigs.RAST.CDS.2139 | -
isohexadecanoyl-1-acylglycerol-3-phosphate O-acyltransferase | 1-isohexadecanoyl-sn-glycerol 3-phosphate (14-methyl-pentadecanoyl, iso-C16) + fa6coa,Iso-C16:0 CoA Isohexadecanoyl-CoA → CoA + H+ + 1,2-diisohexadecanoyl-sn-glycerol 3-phosphate (14-methyl-pentadecanoyl, iso-C16) | cytosol | 2.3.1.51 | ERR1022464.contigs.RAST.CDS.848 | -
isohexadecanoyl-phosphatidate cytidylyltransferase | CTP + H+ + 1,2-diisohexadecanoyl-sn-glycerol 3-phosphate (14-methyl-pentadecanoyl, iso-C16) → CDP-1,2-diisohexadecanoylglycerol (14-methyl-pentadecanoyl, iso-C16) + Diphosphate | cytosol | 2.7.7.41 | ERR1022464.contigs.RAST.CDS.2573 | -
isohexadecanoyl-CDPdiacylglycerolsn-glycerol-3-phosphate 3-phosphatidyltransferase | CDP-1,2-diisohexadecanoylglycerol (14-methyl-pentadecanoyl, iso-C16) + Glycerol 3-phosphate → CMP + H+ + Phosphatidylglycerophosphate (14-methylpentadecanoyl, iso-C16) | cytosol | 2.7.8.5 | ERR1022464.contigs.RAST.CDS.1520 or ERR1022464.contigs.RAST.CDS.506 | -
isohexadecanoyl-Phosphatidylglycerophosphate phosphohydrolase | H2O + Phosphatidylglycerophosphate (14-methylpentadecanoyl, iso-C16) → Phosphatidylglycerol (14-methylpentadecanoyl, iso-C16) + phosphate | cytosol | 3.1.3.27 | ERR1022464.contigs.RAST.CDS.839 or ERR1022464.contigs.RAST.CDS.1380 | -
isohexadecanoyl-CDPdiacylglycerol-serine O-phosphatidyltransferase | CDP-1,2-diisohexadecanoylglycerol (14-methyl-pentadecanoyl, iso-C16) + L-serine → CMP + H+ + Phosphatidylserine (14-methyl-pentadecanoyl, iso-C16) | cytosol | 2.7.8.8 | ERR1022464.contigs.RAST.CDS.2025 | -
isohexadecanoyl-phosphatidylserine decarboxylase | H+ + Phosphatidylserine (14-methyl-pentadecanoyl, iso-C16) → CO2 + Phosphatidylethanolamine (14-methyl-pentadecanoyl, iso-C16) | cytosol | 4.1.1.65 | ERR1022464.contigs.RAST.CDS.2026 | -
isohexadecanoyl-glycerol-3-phosphate O-acyltransferase | Glycerol 3-phosphate + H+ + fa6coa,Iso-C16:0 CoA Isohexadecanoyl-CoA → 1-isohexadecanoyl-sn-glycerol 3-phosphate (14-methyl-pentadecanoyl, iso-C16) + CoA | cytosol | 2.3.1.15 | ERR1022464.contigs.RAST.CDS.2503 and ERR1022464.contigs.RAST.CDS.2139 | -
anteisopentadecanoyl-1-acylglycerol-3-phosphate O-acyltransferase | 1-anteisopentadecanoyl-sn-glycerol 3-phosphate (12-methyl-tetradecanoyl, anteiso-C15) + fa4coa,Anteiso-C15:0 CoA Anteisopentadecanoyl-CoA → CoA + H+ + 1,2-dianteisopentadecanoyl-sn-glycerol 3-phosphate (12-methyl-tetradecanoyl, anteiso-C15) | cytosol | 2.3.1.51 | ERR1022464.contigs.RAST.CDS.848 | -
anteisopentadecanoyl-phosphatidate cytidylyltransferase | CTP + H+ + 1,2-dianteisopentadecanoyl-sn-glycerol 3-phosphate (12-methyl-tetradecanoyl, anteiso-C15) → CDP-1,2-dianteisopentadecanoylglycerol (12-methyl-tetradecanoyl, anteiso-C15) + Diphosphate | cytosol | 2.7.7.41 | ERR1022464.contigs.RAST.CDS.2573 | -
anteisopentadecanoyl-CDPdiacylglycerolsn-glycerol-3-phosphate 3-phosphatidyltransferase | CDP-1,2-dianteisopentadecanoylglycerol (12-methyl-tetradecanoyl, anteiso-C15) + Glycerol 3-phosphate → CMP + H+ + Phosphatidylglycerophosphate (12-methyl-tetradecanoyl, anteiso-C15) | cytosol | 2.7.8.5 | ERR1022464.contigs.RAST.CDS.1520 or ERR1022464.contigs.RAST.CDS.506 | -
anteisopentadecanoyl-Phosphatidylglycerophosphate phosphohydrolase | H2O + Phosphatidylglycerophosphate (12-methyl-tetradecanoyl, anteiso-C15) → Phosphatidylglycerol (12-methyl-tetradecanoyl, anteiso-C15) + phosphate | cytosol | 3.1.3.27 | ERR1022464.contigs.RAST.CDS.1380 or ERR1022464.contigs.RAST.CDS.839 | -
anteisopentadecanoyl-CDPdiacylglycerol-serine O-phosphatidyltransferase | CDP-1,2-dianteisopentadecanoylglycerol (12-methyl-tetradecanoyl, anteiso-C15) + L-serine → CMP + H+ + Phosphatidylserine (12-methyl-tetradecanoyl, anteiso-C15) | cytosol | 2.7.8.8 | ERR1022464.contigs.RAST.CDS.2025 | -
anteisopentadecanoyl-phosphatidylserine decarboxylase | H+ + Phosphatidylserine (12-methyl-tetradecanoyl, anteiso-C15) → CO2 + Phosphatidylethanolamine (12-methyl-tetradecanoyl, anteiso-C15) | cytosol | 4.1.1.65 | ERR1022464.contigs.RAST.CDS.2026 | -
anteisopentadecanoyl-glycerol-3-phosphate O-acyltransferase | fa4coa,Anteiso-C15:0 CoA Anteisopentadecanoyl-CoA + Glycerol 3-phosphate + H+ → 1-anteisopentadecanoyl-sn-glycerol 3-phosphate (12-methyl-tetradecanoyl, anteiso-C15) + CoA | cytosol | 2.3.1.15 | ERR1022464.contigs.RAST.CDS.2139 and ERR1022464.contigs.RAST.CDS.2503 | -
anteisoheptadecanoyl-1-acylglycerol-3-phosphate O-acyltransferase | 1-anteisoheptadecanoyl-sn-glycerol 3-phosphate (14-methyl-hexadecanoyl, anteiso-C17) + fa12coa,Anteiso-C17:0 CoA Anteisoheptadecanoyl-CoA → CoA + 1,2-dianteisoheptadecanoyl-sn-glycerol 3-phosphate (14-methyl-hexadecanoyl, anteiso-C17) | cytosol | 2.3.1.51 | ERR1022464.contigs.RAST.CDS.848 | -
anteisoheptadecanoyl-phosphatidate cytidylyltransferase | CTP + H+ + 1,2-dianteisoheptadecanoyl-sn-glycerol 3-phosphate (14-methyl-hexadecanoyl, anteiso-C17) → CDP-1,2-dianteisoheptadecanoylglycerol (14-methyl-hexadecanoyl, anteiso-C17) + Diphosphate | cytosol | 2.7.7.41 | ERR1022464.contigs.RAST.CDS.2573 | -
anteisoheptadecanoyl-CDPdiacylglycerolsn-glycerol-3-phosphate 3-phosphatidyltransferase | CDP-1,2-dianteisoheptadecanoylglycerol (14-methyl-hexadecanoyl, anteiso-C17) + Glycerol 3-phosphate → CMP + H+ + Phosphatidylglycerophosphate (14-methyl-hexadecanoyl, anteiso-C17) | cytosol | 2.7.8.5 | ERR1022464.contigs.RAST.CDS.1520 or ERR1022464.contigs.RAST.CDS.506 | -
anteisoheptadecanoyl-Phosphatidylglycerophosphate phosphohydrolase | H2O + Phosphatidylglycerophosphate (14-methyl-hexadecanoyl, anteiso-C17) → Phosphatidylglycerol (14-methyl-hexadecanoyl, anteiso-C17) + phosphate | cytosol | 3.1.3.27 | ERR1022464.contigs.RAST.CDS.1380 or ERR1022464.contigs.RAST.CDS.839 | -
anteisoheptadecanoyl-CDPdiacylglycerol-serine O-phosphatidyltransferase | CDP-1,2-dianteisoheptadecanoylglycerol (14-methyl-hexadecanoyl, anteiso-C17) + L-serine → CMP + H+ + Phosphatidylserine (14-methyl-hexadecanoyl, anteiso-C17) | cytosol | 2.7.8.8 | ERR1022464.contigs.RAST.CDS.2025 | -
anteisoheptadecanoyl-phosphatidylserine decarboxylase | H+ + Phosphatidylserine (14-methyl-hexadecanoyl, anteiso-C17) → CO2 + Phosphatidylethanolamine (14-methyl-hexadecanoyl, anteiso-C17) | cytosol | 4.1.1.65 | ERR1022464.contigs.RAST.CDS.2026 | -